One subsystem of ST32123_grampos_2022gapclosed (jeremymchacon/comets_protocols), a genome-scale metabolic model of an organism or community that the file does not name: 5 reactions and 5 genes.
The model file names no subsystems; reactions are grouped by the subsystem or pathway that their identifiers have in BiGG, VMH, KEGG or MetaCyc, so a group may be only a fragment of its pathway.

1. FMNH2 dependent monooxygenase
   Reduced FMN + O2 + Taurine => Aminoacetaldehyde + FMN + H+ + H2O + Sulfite  (cytosol)
   Genes: ST2782286466

2. Aminoacetaldehyde oxidation
   Aminoacetaldehyde + H2O + NAD+ => Glycine + 2 H+ + NADH  (cytosol)
   Genes: ST2782293989

3. Sulfite reductase (NADPH2), EC 1.8.1.2
   5 H+ + 3 NADPH + Sulfite => 3 H2O + Hydrogen sulfide + 3 NADP+  (cytosol)
   Genes: ST2782287364

4. MSHAMID
   H2O + Bimane conjugated mycothiol (mtb) => 1D-myo-inositol 2-deoxy-D-glucopyranoside + Acetyl-cystine-bimane  (cytosol)
   Genes: ST2782291992

5. Mycothiol synthase
   Acetyl-CoA + Cys-1D-myo-inositol 2-deoxy-D-glucopyranoside => CoA + Mycothiol (reduced)  (cytosol)
   Genes: ST2782290735

Subsystem: Sulfur metabolism